procollagen hydroxylation and glycosylation in Thalassiosira pseudonana
Subsystem of 16bestgem Thalassiosira pseudonana, a genome-scale metabolic model of Thalassiosira pseudonana. It holds 4 reactions and 35 genes.

- a [procollagen]-L-proline + 2-oxoglutarate + dioxygen => a [procollagen] trans 4-hyroxy-L-proline + succinate + CO2 in the cytosol. collagen proline hydroxylase, encoded by (THAPSDRAFT_264010 and THAPSDRAFT_263436 and THAPSDRAFT_5584 and THAPSDRAFT_264177) or (THAPSDRAFT_1500) or (THAPSDRAFT_264674 and THAPSDRAFT_1309 and THAPSDRAFT_270017) or (THAPSDRAFT_18190) or (THAPSDRAFT_1308 and THAPS_23503 and THAPSDRAFT_10724 and THAPSDRAFT_20768 and THAPSDRAFT_9520 and THAPSDRAFT_9519 and THAPSDRAFT_25738) or (THAPSDRAFT_11088) or (THAPSDRAFT_4571 and THAPSDRAFT_9787) or (THAPSDRAFT_1912 and THAPSDRAFT_263536) or (THAPS_10787) or (THAPSDRAFT_5584) or (THAPSDRAFT_8415) or (THAPSDRAFT_1309) or (THAPSDRAFT_11330) or (THAPSDRAFT_2611 and THAPSDRAFT_10400) or (THAPSDRAFT_24375 and THAPSDRAFT_8841 and THAPSDRAFT_24377) or (THAPSDRAFT_261293) or (THAPSDRAFT_6480 and THAPSDRAFT_261963) or (THAPSDRAFT_264010 and THAPSDRAFT_263436 and THAPSDRAFT_264177).
- a [procollagen]-L-lysine + dioxygen + 2-oxoglutarate => a [procollagen]-(5R)-5-hydroxy-L-lysine + CO2 + succinate in the cytosol. L-lysine-[procollagen],2-oxoglutarate:oxygen oxidoreductase (5-hydroxylating), encoded by (THAPSDRAFT_8036) or (THAPSDRAFT_7775) or (THAPSDRAFT_10659).
- UDP-α-D-galactose + a [procollagen]-(5R)-5-hydroxy-L-lysine => a [procollagen]-(5R)-5-O-(β-D-galactosyloxy)-L-lysine + H+ + UDP in the cytosol. UDP galactose-collagen galactosyltransferase, encoded by THAPSDRAFT_10659.
- UDP-α-D-glucose + a [procollagen]-(5R)-5-O-(β-D-galactosyloxy)-L-lysine => a [procollagen]-(5R)-5-O-[α-D-glucosyl-(1→2)-β-D-galactosyl]-5-hydroxy-L-lysine + UDP + H+ in the cytosol. UDP-glucose-collagenglucosyltransferase, encoded by THAPSDRAFT_10659.